KBase model GCF_000159155.2: Peptidoglycan biosynthesis
Organism: Gardnerella vaginalis ATCC 14019
7 reactions and 4 genes.
The model file names no subsystems; reactions are grouped by the subsystem or pathway that their identifiers have in BiGG, VMH, KEGG or MetaCyc, so a group may be only a fragment of its pathway.

1. Undecaprenyl-diphosphate phosphohydrolase, EC 3.6.1.27
   H2O + Bactoprenyl diphosphate → Phosphate + 2 H+ + Undecaprenylphosphate  (cytosol)
   KEGG R05627

2. UDPMurAc(oyl-L-Ala-D-gamma-Glu-L-Lys-D-Ala-D-Ala):undecaprenyl-phosphate phospho-N-acetylmuramoyl-pentapeptide-transferase, EC 2.7.8.13
   Undecaprenylphosphate + UDPMurAc(oyl-L-Ala-D-gamma-Glu-L-Lys-D-Ala-D-Ala) ⇌ UMP + MurAc(oyl-L-Ala-D-gamma-Glu-L-Lys-D-Ala-D-Ala)-diphospho- undecaprenol  (cytosol)
   Genes: HMPREF0421_20471
   KEGG R05629

3. UDP-N-acetylmuramoyl-L-alanyl-gamma-D-glutamyl-meso-2,6-diaminopimeloyl-D-alanyl-D-alanine:undecaprenyl-phosphate phospho-N-acetylmuramoyl-pentapeptide-transferase, EC 2.7.8.13
   Undecaprenylphosphate + UDP-N-acetylmuramoyl-L-alanyl-D-glutamyl-6-carboxy-L-lysyl-D-alanyl- D-alanine ⇌ UMP + Undecaprenyl-diphospho-N-acetylmuramoyl-L-alanyl-D-glutamyl-meso-2-6-diaminopimeloyl-D-alanyl-D-alanine  (cytosol)
   Genes: HMPREF0421_20471
   KEGG R05630

4. UDP-N-acetyl-D-glucosamine:undecaprenyl-diphospho-N-acetylmuramoyl-L-alanyl-gamma-D-glutamyl-meso-2,6-diaminopimeloyl-D-alanyl-D-alanine 4-beta-N-acetylglucosaminlytransferase, EC 2.4.1.227
   UDP-N-acetylglucosamine + Undecaprenyl-diphospho-N-acetylmuramoyl-L-alanyl-D-glutamyl-meso-2-6-diaminopimeloyl-D-alanyl-D-alanine ⇌ UDP + Undecaprenyl-diphospho-N-acetylmuramoyl--N-acetylglucosamine-L-ala-D-glu-meso-2-6-diaminopimeloyl-D-ala-D-ala  (cytosol)
   Genes: HMPREF0421_20474
   KEGG R05032

5. Undecaprenyl-diphospho-N-acetylmuramoyl-(N-acetylglucosamine)-, EC 6.3.1.2
   ATP + NH3 + Undecaprenyl-diphospho-N-acetylmuramoyl--N-acetylglucosamine-L-ala-D-glu-meso-2-6-diaminopimeloyl-D-ala-D-ala → ADP + Phosphate + H+ + Undecaprenyl-diphospho-N-acetylmuramoyl-(N-acetylglucosamine)-L-alanyl-D-glutaminyl-meso-2,6-diaminopimeloyl-D-alanyl-D-alanine  (cytosol)
   Genes: HMPREF0421_20432 and HMPREF0421_20521

6. UDP-N-acetyl-D-glucosamine:N-acetyl-alpha-D-muramyl(oyl-L-Ala-gamma-D-Glu-L-Lys-D-Ala-D-Ala)-diphosphoundecaprenol 4-beta-N-acetylglucosaminlytransferase, EC 2.4.1.227
   UDP-N-acetylglucosamine + MurAc(oyl-L-Ala-D-gamma-Glu-L-Lys-D-Ala-D-Ala)-diphospho- undecaprenol ⇌ UDP + Undecaprenyl-diphospho-N-acetylmuramoyl-(N-acetylglucosamine)-L-alanyl-gamma-D-glutamyl-L-lysyl-D-alanyl-D-alanine  (cytosol)
   Genes: HMPREF0421_20474
   KEGG R05662

7. Undecaprenyl-diphospho-N-acetylmuramoyl-(N-acetylglucosamine)-L-alanyl-gamma-D-glutamyl-L-lysyl-D-alanyl-D-alanine:ammonia ligase (ADP-forming), EC 6.3.5.-
   ATP + NH3 + Undecaprenyl-diphospho-N-acetylmuramoyl-(N-acetylglucosamine)-L-alanyl-gamma-D-glutamyl-L-lysyl-D-alanyl-D-alanine → ADP + Phosphate + H+ + Undecaprenyl-diphospho-N-acetylmuramoyl-(N-acetylglucosamine)-L-alanyl-D-isoglutaminyl-L-lysyl-D-alanyl-D-alanine  (cytosol)
   Genes: HMPREF0421_20432 and HMPREF0421_20521
   KEGG R05030

Genes: HMPREF0421_20474, HMPREF0421_20471, HMPREF0421_20432, HMPREF0421_20521